Pathway: Cationic antimicrobial peptide (CAMP) resistance - Streptococcus gallolyticus subsp. gallolyticus ATCC BAA-2069
KEGG pathway sgg01503
Organism: Streptococcus gallolyticus subsp. gallolyticus ATCC BAA-2069 (Prokaryotes > Bacteria > Bacilli > Streptococcus)
Projected from a reference pathway through KEGG orthologs, so not all of it need apply to this organism.
Only part of this genome's gene assignments is listed here.
Class: Human Diseases > Drug resistance: antimicrobial

Interactions and regulation (reference wiring, genes placed by orthology):
* Key: -> activation, -| inhibition, => induced expression, =| repressed expression, --- binding, -+- dissociation, ..> indirect effect, -/- lost interaction, ... state change.
* dltD --- dltB
* dltC --- D-Alanine

Genes:
* dltA (SGGBAA2069_c20150): D-alanine--poly(phosphoribitol) ligase subunit 1 [K03367; EC 6.1.1.13]
* dltB (SGGBAA2069_c20140): membrane protein involved in D-alanine export [K03739]
* dltD (SGGBAA2069_c20120): D-alanine transfer protein [K03740]
* cypB (SGGBAA2069_c16750): peptidyl-prolyl cis-trans isomerase A (cyclophilin A) [K03767; EC 5.2.1.8]
* htrA (SGGBAA2069_c23080): serine protease Do [K04771; EC 3.4.21.107]
* dltC (SGGBAA2069_c20130): D-alanine--poly(phosphoribitol) ligase subunit 2 [K14188; EC 6.1.1.13]
